Glycerophospholipid metabolism in Escherichia coli MP020980 1 (part 2 of 2)
Subsystem of AGORA2 Escherichia coli MP020980 1, a genome-scale metabolic model of Escherichia coli MP020980 1, version 2.01. It holds 206 reactions and 76 genes.

- Glycerol 3-phosphate + H+ + fa1coa,Iso-C14:0 CoA Isotetradecanoyl-CoA => 1-isotetradecanoyl-sn-glycerol 3-phosphate (12-methyl-tridecanoyl, iso-C14) + CoA in the cytosol. isotetradecanoyl-glycerol-3-phosphate O-acyltransferase (EC 2.3.1.15), encoded by (ECMP0209801_RS26050 or WP_001481815.1) or (ECMP0209801_RS19455 and ECMP0209801_RS08605).
- 1-isotetradecanoyl-sn-glycerol 3-phosphate (12-methyl-tridecanoyl, iso-C14) + fa1coa,Iso-C14:0 CoA Isotetradecanoyl-CoA => CoA + H+ + 1,2-diisotetradecanoyl-sn-glycerol 3-phosphate (12-methyl-tridecanoyl, iso-C14) in the cytosol. isotetradecanoyl-1-acylglycerol-3-phosphate O-acyltransferase (EC 2.3.1.51), encoded by WP_000965712.1 or ECMP0209801_RS19250.
- CTP + H+ + 1,2-diisotetradecanoyl-sn-glycerol 3-phosphate (12-methyl-tridecanoyl, iso-C14) => CDP-1,2-diisotetradecanoylglycerol (12-methyl-tridecanoyl, iso-C14) + Diphosphate in the cytosol. isotetradecanoyl-phosphatidate cytidylyltransferase (EC 2.7.7.41), encoded by ECMP0209801_RS03500 or WP_000922446.1 or ECMP0209801_RS10545.
- CDP-1,2-diisotetradecanoylglycerol (12-methyl-tridecanoyl, iso-C14) + Glycerol 3-phosphate => CMP + H+ + Phosphatidylglycerophosphate (12-methyltridecanoyl, iso-C14) in the cytosol. isotetradecanoyl-CDPdiacylglycerolsn-glycerol-3-phosphate 3-phosphatidyltransferase (EC 2.7.8.5), encoded by ECMP0209801_RS13040 or WP_001160187.1 or ECMP0209801_RS10540.
- H2O + Phosphatidylglycerophosphate (12-methyltridecanoyl, iso-C14) => Phosphatidylglycerol (12-methyltridecanoyl, iso-C14) + phosphate in the cytosol. isotetradecanoyl-Phosphatidylglycerophosphate phosphohydrolase (EC 3.1.3.27), encoded by (ECMP0209801_RS04955 or WP_000154044.1) or (ECMP0209801_RS10030 or WP_001256538.1).
- CDP-1,2-diisotetradecanoylglycerol (12-methyl-tridecanoyl, iso-C14) + L-serine => CMP + H+ + Phosphatidylserine (12-methyl-tridecanoyl, iso-C14) in the cytosol. isotetradecanoyl-CDPdiacylglycerol-serine O-phosphatidyltransferase (EC 2.7.8.8), encoded by ECMP0209801_RS16890.
- H+ + Phosphatidylserine (12-methyl-tridecanoyl, iso-C14) => CO2 + Phosphatidylethanolamine (12-methyl-tridecanoyl, iso-C14) in the cytosol. isotetradecanoyl-phosphatidylserine decarboxylase (EC 4.1.1.65), encoded by ECMP0209801_RS26740.
- Glycerol 3-phosphate + H+ + fa3coa,Iso-C15:0 CoA Isopentadecanoyl-CoA => 1-isopentadecanoyl-sn-glycerol 3-phosphate (13-methyl-tetradecanoyl, iso-C15) + CoA in the cytosol. isopentadecanoyl-glycerol-3-phosphate O-acyltransferase (EC 2.3.1.15), encoded by (ECMP0209801_RS26050 or WP_001481815.1) or (ECMP0209801_RS08605 and ECMP0209801_RS19455).
- 1-isopentadecanoyl-sn-glycerol 3-phosphate (13-methyl-tetradecanoyl, iso-C15) + fa3coa,Iso-C15:0 CoA Isopentadecanoyl-CoA => CoA + H+ + 1,2-diisopentadecanoyl-sn-glycerol 3-phosphate (13-methyl-tetradecanoyl, iso-C15) in the cytosol. isopentadecanoyl-1-acylglycerol-3-phosphate O-acyltransferase (EC 2.3.1.51), encoded by ECMP0209801_RS19250 or WP_000965712.1.
- CTP + H+ + 1,2-diisopentadecanoyl-sn-glycerol 3-phosphate (13-methyl-tetradecanoyl, iso-C15) => CDP-1,2-diisopentadecanoylglycerol (13-methyl-tetradecanoyl, iso-C15) + Diphosphate in the cytosol. isopentadecanoyl-phosphatidate cytidylyltransferase (EC 2.7.7.41), encoded by ECMP0209801_RS10545 or ECMP0209801_RS03500 or WP_000922446.1.
- CDP-1,2-diisopentadecanoylglycerol (13-methyl-tetradecanoyl, iso-C15) + Glycerol 3-phosphate => CMP + H+ + Phosphatidylglycerophosphate (13-methyltetradecanoyl, iso-C15) in the cytosol. isopentadecanoyl-CDPdiacylglycerolsn-glycerol-3-phosphate 3-phosphatidyltransferase (EC 2.7.8.5), encoded by WP_001160187.1 or ECMP0209801_RS13040 or ECMP0209801_RS10540.
- H2O + Phosphatidylglycerophosphate (13-methyltetradecanoyl, iso-C15) => Phosphatidylglycerol (13-methyltetradecanoyl, iso-C15) + phosphate in the cytosol. isopentadecanoyl-Phosphatidylglycerophosphate phosphohydrolase (EC 3.1.3.27), encoded by (ECMP0209801_RS04955 or WP_000154044.1) or (ECMP0209801_RS10030 or WP_001256538.1).
- CDP-1,2-diisopentadecanoylglycerol (13-methyl-tetradecanoyl, iso-C15) + L-serine => CMP + H+ + Phosphatidylserine (13-methyl-tetradecanoyl, iso-C15) in the cytosol. isopentadecanoyl-CDPdiacylglycerol-serine O-phosphatidyltransferase (EC 2.7.8.8), encoded by ECMP0209801_RS16890.
- H+ + Phosphatidylserine (13-methyl-tetradecanoyl, iso-C15) => CO2 + Phosphatidylethanolamine (13-methyl-tetradecanoyl, iso-C15) in the cytosol. isopentadecanoyl-phosphatidylserine decarboxylase (EC 4.1.1.65), encoded by ECMP0209801_RS26740.
- Glycerol 3-phosphate + H+ + fa6coa,Iso-C16:0 CoA Isohexadecanoyl-CoA => 1-isohexadecanoyl-sn-glycerol 3-phosphate (14-methyl-pentadecanoyl, iso-C16) + CoA in the cytosol. isohexadecanoyl-glycerol-3-phosphate O-acyltransferase (EC 2.3.1.15), encoded by (WP_001481815.1 or ECMP0209801_RS26050) or (ECMP0209801_RS19455 and ECMP0209801_RS08605).
- 1-isohexadecanoyl-sn-glycerol 3-phosphate (14-methyl-pentadecanoyl, iso-C16) + fa6coa,Iso-C16:0 CoA Isohexadecanoyl-CoA => CoA + H+ + 1,2-diisohexadecanoyl-sn-glycerol 3-phosphate (14-methyl-pentadecanoyl, iso-C16) in the cytosol. isohexadecanoyl-1-acylglycerol-3-phosphate O-acyltransferase (EC 2.3.1.51), encoded by ECMP0209801_RS19250 or WP_000965712.1.
- CTP + H+ + 1,2-diisohexadecanoyl-sn-glycerol 3-phosphate (14-methyl-pentadecanoyl, iso-C16) => CDP-1,2-diisohexadecanoylglycerol (14-methyl-pentadecanoyl, iso-C16) + Diphosphate in the cytosol. isohexadecanoyl-phosphatidate cytidylyltransferase (EC 2.7.7.41), encoded by ECMP0209801_RS10545 or ECMP0209801_RS03500 or WP_000922446.1.
- CDP-1,2-diisohexadecanoylglycerol (14-methyl-pentadecanoyl, iso-C16) + Glycerol 3-phosphate => CMP + H+ + Phosphatidylglycerophosphate (14-methylpentadecanoyl, iso-C16) in the cytosol. isohexadecanoyl-CDPdiacylglycerolsn-glycerol-3-phosphate 3-phosphatidyltransferase (EC 2.7.8.5), encoded by WP_001160187.1 or ECMP0209801_RS13040 or ECMP0209801_RS10540.
- H2O + Phosphatidylglycerophosphate (14-methylpentadecanoyl, iso-C16) => Phosphatidylglycerol (14-methylpentadecanoyl, iso-C16) + phosphate in the cytosol. isohexadecanoyl-Phosphatidylglycerophosphate phosphohydrolase (EC 3.1.3.27), encoded by (ECMP0209801_RS04955 or WP_000154044.1) or (WP_001256538.1 or ECMP0209801_RS10030).
- CDP-1,2-diisohexadecanoylglycerol (14-methyl-pentadecanoyl, iso-C16) + L-serine => CMP + H+ + Phosphatidylserine (14-methyl-pentadecanoyl, iso-C16) in the cytosol. isohexadecanoyl-CDPdiacylglycerol-serine O-phosphatidyltransferase (EC 2.7.8.8), encoded by ECMP0209801_RS16890.
- H+ + Phosphatidylserine (14-methyl-pentadecanoyl, iso-C16) => CO2 + Phosphatidylethanolamine (14-methyl-pentadecanoyl, iso-C16) in the cytosol. isohexadecanoyl-phosphatidylserine decarboxylase (EC 4.1.1.65), encoded by ECMP0209801_RS26740.
- Glycerol 3-phosphate + fa11coa, Iso-C17:0 CoA Isoheptadecanoyl-CoA => 1-isoheptadecanoyl-sn-glycerol 3-phosphate (15-methyl-hexadecanoyl, iso-C17) + CoA in the cytosol. isoheptadecanoyl-glycerol-3-phosphate O-acyltransferase (EC 2.3.1.15), encoded by (WP_001481815.1 or ECMP0209801_RS26050) or (ECMP0209801_RS08605 and ECMP0209801_RS19455).
- 1-isoheptadecanoyl-sn-glycerol 3-phosphate (15-methyl-hexadecanoyl, iso-C17) + fa11coa, Iso-C17:0 CoA Isoheptadecanoyl-CoA => CoA + 1,2-diisoheptadecanoyl-sn-glycerol 3-phosphate (15-methyl-hexadecanoyl, iso-C17) in the cytosol. isoheptadecanoyl-1-acylglycerol-3-phosphate O-acyltransferase (EC 2.3.1.51), encoded by ECMP0209801_RS19250 or WP_000965712.1.
- CTP + H+ + 1,2-diisoheptadecanoyl-sn-glycerol 3-phosphate (15-methyl-hexadecanoyl, iso-C17) => CDP-1,2-diisoheptadecanoylglycerol (15-methyl-hexadecanoyl, iso-C17) + Diphosphate in the cytosol. isoheptadecanoyl-phosphatidate cytidylyltransferase (EC 2.7.7.41), encoded by WP_000922446.1 or ECMP0209801_RS03500 or ECMP0209801_RS10545.
- CDP-1,2-diisoheptadecanoylglycerol (15-methyl-hexadecanoyl, iso-C17) + Glycerol 3-phosphate => CMP + H+ + Phosphatidylglycerophosphate (15-methyl-hexadecanoyl, iso-C17) in the cytosol. isoheptadecanoyl-CDPdiacylglycerolsn-glycerol-3-phosphate 3-phosphatidyltransferase (EC 2.7.8.5), encoded by WP_001160187.1 or ECMP0209801_RS13040 or ECMP0209801_RS10540.
- H2O + Phosphatidylglycerophosphate (15-methyl-hexadecanoyl, iso-C17) => Phosphatidylglycerol (15-methyl-hexadecanoyl, iso-C17) + phosphate in the cytosol. isoheptadecanoyl-Phosphatidylglycerophosphate phosphohydrolase (EC 3.1.3.27), encoded by (ECMP0209801_RS04955 or WP_000154044.1) or (WP_001256538.1 or ECMP0209801_RS10030).
- CDP-1,2-diisoheptadecanoylglycerol (15-methyl-hexadecanoyl, iso-C17) + L-serine => CMP + H+ + Phosphatidylserine (15-methyl-hexadecanoyl, iso-C17) in the cytosol. isoheptadecanoyl-CDPdiacylglycerol-serine O-phosphatidyltransferase (EC 2.7.8.8), encoded by ECMP0209801_RS16890.
- H+ + Phosphatidylserine (15-methyl-hexadecanoyl, iso-C17) => CO2 + Phosphatidylethanolamine (15-methyl-hexadecanoyl, iso-C17) in the cytosol. isoheptadecanoyl-phosphatidylserine decarboxylase (EC 4.1.1.65), encoded by ECMP0209801_RS26740.
- CTP + Glycerol 3-phosphate + H+ => CDPglycerol + Diphosphate in the cytosol. glycerol-3-phosphate cytidylyltransferase (EC 2.7.7.39), encoded by ECMP0209801_RS04030 or WP_000859525.1.
- Glycerol 3-phosphate + NAD+ <=> Dihydroxyacetone phosphate + H+ + NADH in the cytosol. Glycerol-3-Phosphate Dehydrogenase (NAD) (EC 1.1.1.94), encoded by ECMP0209801_RS23620 or ECMP0209801_RS23620.
- Dihydroxyacetone phosphate + H2O => glycerone + phosphate in the cytosol. Alkaline Phosphatase (EC 3.1.3.1), encoded by (WP_003577960.1 or ECMP0209801_RS19995) or WP_000114275.1.
- Acyl coenzyme A + Dihydroxyacetone phosphate <=> 1-acylglycerone 3-phosphate(2-) + CoA + H+ in the cytosol. Acyl-CoA:glycerone-phosphate O-acyltransferase, encoded by ECMP0209801_RS25745 or WP_001122789.1.
- Glycerol 3-phosphate + NADP+ => Dihydroxyacetone phosphate + H+ + NADPH in the cytosol. glycerol-3-phosphate dehydrogenase (NADP) (EC 1.1.1.94), encoded by ECMP0209801_RS23620 or ECMP0209801_RS23620.
- Glycerol 3-phosphate + Ubiquinone-8 => Dihydroxyacetone phosphate + Ubiquinol-8 in the cytosol. glycerol-3-phosphate dehydrogenase (ubiquinone-8) (EC 1.1.99.5), encoded by WP_001467720.1 or WP_003580104.1.
- Glycerol 3-phosphate + Menaquinone 8 => Dihydroxyacetone phosphate + Menaquinol 8 in the cytosol. glycerol-3-phosphate dehydrogenase (menaquinone-8) (EC 1.1.99.5), encoded by ECMP0209801_RS21655 or ((ECMP0209801_RS14845 or WP_003575898.1) and (ECMP0209801_RS14840 or WP_000857230.1)).
- 2-Demethylmenaquinone 8 + Glycerol 3-phosphate => 2-Demethylmenaquinol 8 + Dihydroxyacetone phosphate in the cytosol. glycerol-3-phosphate dehydrogenase (demethylmenaquinone-8) (EC 1.1.99.5), encoded by ECMP0209801_RS21655 or ((WP_000857230.1 or ECMP0209801_RS14840) and (ECMP0209801_RS14845 or WP_003575898.1)).
- FAD + Glycerol 3-phosphate => Dihydroxyacetone phosphate + FADH2 in the cytosol. glycerol 3 phosphate dehydrogenase FAD irreversible, encoded by (ECMP0209801_RS14845 or WP_003575898.1) or ECMP0209801_RS21655 or (ECMP0209801_RS14840 or WP_000857230.1) or (WP_001467720.1 or WP_003580104.1).
- Glycerol + NADP+ <=> D-Glyceraldehyde + H+ + NADPH in the cytosol. Glycerol:NADP+ Oxidoreductase (EC 1.1.1.72), encoded by WP_001058807.1.
- CDP-1,2-ditetradecanoylglycerol + L-serine => CMP + H+ + phosphatidylserine (ditetradecanoyl, n-C14:0) in the cytosol. Phosphatidylserine syntase (n-C14:0) (EC 2.7.8.8), encoded by ECMP0209801_RS16890.
- H+ + phosphatidylserine (ditetradecanoyl, n-C14:0) => CO2 + phosphatidylethanolamine (ditetradecanoyl, n-C14:0) in the cytosol. Phosphatidylserine decarboxylase (n-C14:0) (EC 4.1.1.65), encoded by ECMP0209801_RS26740.
- N-Acyl-L-amino acid + H2O <=> R total + H+ + L-2-Amino acid in the cytosol. N-Acyl-L-amino-acid amidohydrolase, encoded by WP_001277801.1.
- ATP + CoA + Pimelate => AMP + Pimeloyl-CoA + Diphosphate in the cytosol. 6-carboxyhexanoate-CoA ligase (EC 6.2.1.14), no gene assigned.
- 1,2-Diacyl-sn-glycerol (didodecanoyl, n-C12:0) + ATP => ADP + H+ + 1,2-didodecanoyl-sn-glycerol 3-phosphate in the cytosol. diacylglycerol kinase (n-C12:0) (EC 2.7.1.107), encoded by WP_000002907.1 or ECMP0209801_RS26055.
- 1,2-Diacyl-sn-glycerol (ditetradecanoyl, n-C14:0) + ATP => ADP + H+ + 1,2-ditetradecanoyl-sn-glycerol 3-phosphate in the cytosol. diacylglycerol kinase (n-C14:0) (EC 2.7.1.107), encoded by WP_000002907.1 or ECMP0209801_RS26055.
- 1,2-Diacyl-sn-glycerol (ditetradec-7-enoyl, n-C14:1) + ATP => ADP + H+ + 1,2-ditetradec-7-enoyl-sn-glycerol 3-phosphate in the cytosol. diacylglycerol kinase (n-C14:1) (EC 2.7.1.107), encoded by ECMP0209801_RS26055 or WP_000002907.1.
- 1,2-Diacyl-sn-glycerol (dihexadecanoyl, n-C16:0) + ATP => ADP + H+ + 1,2-dihexadecanoyl-sn-glycerol 3-phosphate in the cytosol. diacylglycerol kinase (n-C16:0) (EC 2.7.1.107), encoded by ECMP0209801_RS26055 or WP_000002907.1.
- 1,2-Diacyl-sn-glycerol (dihexadec-9-enoyl, n-C16:1) + ATP => ADP + H+ + 1,2-dihexadec-9-enoyl-sn-glycerol 3-phosphate in the cytosol. diacylglycerol kinase (n-C16:1) (EC 2.7.1.107), encoded by WP_000002907.1 or ECMP0209801_RS26055.
- 1,2-Diacyl-sn-glycerol (dioctadecanoyl, n-C18:0) + ATP => ADP + H+ + 1,2-dioctadecanoyl-sn-glycerol 3-phosphate in the cytosol. diacylglycerol kinase (n-C18:0) (EC 2.7.1.107), encoded by ECMP0209801_RS26055 or WP_000002907.1.
- 1,2-Diacyl-sn-glycerol (dioctadec-11-enoyl, n-C18:1) + ATP => ADP + H+ + 1,2-dioctadec-11-enoyl-sn-glycerol 3-phosphate in the cytosol. diacylglycerol kinase (n-C18:1) (EC 2.7.1.107), encoded by WP_000002907.1 or ECMP0209801_RS26055.
- (2-Aminoethyl)phosphonate + CTP + H+ => CMP-2-aminoethylphosphonate + Diphosphate in the cytosol. Ethanolamine-Phosphate Cytidylyltransferase (EC 2.7.7.14), encoded by ECMP0209801_RS05905.
- sn-Glycero-3-phosphocholine + H2O => Choline + Glycerol 3-phosphate + H+ in the cytosol. Glycerophosphodiester Phosphodiesterase (Glycerophosphocholine) (EC 3.1.4.2, 3.1.4.46), encoded by (WP_000073590.1 or ECMP0209801_RS21770 or WP_000779091.1) or ECMP0209801_RS14830.
- Choline + NADP+ <=> betaine aldehyde + H+ + NADPH in the cytosol. Choline dehydrogenase (NADP), encoded by ECMP0209801_RS04730 or WP_000855625.1 or ECMP0209801_RS10915 or ECMP0209801_RS23530 or WP_000737352.1 or ECMP0209801_RS27265 or ECMP0209801_RS09820.
- cholesterol + Phosphatidylcholine => lysophosphatidylcholine + cholesterol ester in the cytosol. Phosphatidylcholine:Sterol O-Acyltransferase (EC 2.3.1.43), encoded by WP_000118822.1 or ECMP0209801_RS06385 or WP_000524972.1.
- 2-Acyl-Sn-Glycero-3-Phosphocholine <=> lysophosphatidylcholine in the cytosol. Lysolecithin 2,3-acylmutase, encoded by WP_000071151.1 or ECMP0209801_RS20415.
- 1,2-Dianteisoheptadecanoyl-sn-glycerol + ATP => ADP + H+ + 1,2-dianteisoheptadecanoyl-sn-glycerol 3-phosphate (14-methyl-hexadecanoyl, anteiso-C17) in the cytosol. anteisoheptadecanoyl-Diacylglycerol kinase (EC 2.7.1.107), encoded by WP_000002907.1 or ECMP0209801_RS26055.
- 1,2-Dianteisopentadecanoyl-sn-glycerol + ATP => ADP + H+ + 1,2-dianteisopentadecanoyl-sn-glycerol 3-phosphate (12-methyl-tetradecanoyl, anteiso-C15) in the cytosol. anteisopentadecanoyl-Diacylglycerol kinase (EC 2.7.1.107), encoded by ECMP0209801_RS26055 or WP_000002907.1.
- 1,2-Diisoheptadecanoyl-sn-glycerol + ATP => ADP + H+ + 1,2-diisoheptadecanoyl-sn-glycerol 3-phosphate (15-methyl-hexadecanoyl, iso-C17) in the cytosol. isoheptadecanoyl-Diacylglycerol kinase (EC 2.7.1.107), encoded by WP_000002907.1 or ECMP0209801_RS26055.
- 1,2-Diisohexadecanoyl-sn-glycerol + ATP => ADP + H+ + 1,2-diisohexadecanoyl-sn-glycerol 3-phosphate (14-methyl-pentadecanoyl, iso-C16) in the cytosol. isohexadecanoyl-Diacylglycerol kinase (EC 2.7.1.107), encoded by WP_000002907.1 or ECMP0209801_RS26055.
- 1,2-Diisopentadecanoyl-sn-glycerol + ATP => ADP + H+ + 1,2-diisopentadecanoyl-sn-glycerol 3-phosphate (13-methyl-tetradecanoyl, iso-C15) in the cytosol. isopentadecanoyl-Diacylglycerol kinase (EC 2.7.1.107), encoded by WP_000002907.1 or ECMP0209801_RS26055.
- 1,2-Diisotetradecanoyl-sn-glycerol + ATP => ADP + H+ + 1,2-diisotetradecanoyl-sn-glycerol 3-phosphate (12-methyl-tridecanoyl, iso-C14) in the cytosol. isotetradecanoyl-Diacylglycerol kinase (EC 2.7.1.107), encoded by ECMP0209801_RS26055 or WP_000002907.1.
- 1-Acyl-sn-glycero-3-phosphoethanolamine (n-C12:0) + H2O => laurate + sn-Glycero-3-phosphoethanolamine + H+ in the cytosol. Lysophospholipase L1 (2-acylglycerophosphoethanolamine, n-C12:0) (EC 3.1.1.5), encoded by WP_000487654.1 or ECMP0209801_RS24750.
- sn-Glycero-3-phosphoethanolamine + H2O => Ethanolamine + Glycerol 3-phosphate + H+ in the cytosol. Glycerophosphodiester phosphodiesterase (Glycerophosphoethanolamine) (EC 3.1.4.46), encoded by (WP_000779091.1 or WP_000073590.1 or ECMP0209801_RS21770) or ECMP0209801_RS14830.
- 1-Acyl-sn-glycero-3-phosphoethanolamine (n-C14:0) + H2O => sn-Glycero-3-phosphoethanolamine + H+ + tetradecanoate (n-C14:0) in the cytosol. Lysophospholipase L1 (2-acylglycerophosphoethanolamine, n-C14:0) (EC 3.1.1.5), encoded by ECMP0209801_RS24750 or WP_000487654.1.
- 1-Acyl-sn-glycero-3-phosphoethanolamine (n-C14:1) + H2O => sn-Glycero-3-phosphoethanolamine + H+ + tetradecenoate (n-C14:1) in the cytosol. Lysophospholipase L1 (2-acylglycerophosphoethanolamine, n-C14:1) (EC 3.1.1.5), encoded by WP_000487654.1 or ECMP0209801_RS24750.
- 1-Acyl-sn-glycero-3-phosphoethanolamine (n-C16:0) + H2O => sn-Glycero-3-phosphoethanolamine + H+ + Hexadecanoate (n-C16:0) in the cytosol. Lysophospholipase L1 (2-acylglycerophosphoethanolamine, n-C16:0) (EC 3.1.1.5), encoded by ECMP0209801_RS24750 or WP_000487654.1.
- 1-Acyl-sn-glycero-3-phosphoethanolamine (n-C16:1) + H2O => sn-Glycero-3-phosphoethanolamine + H+ + Hexadecenoate (n-C16:1) in the cytosol. Lysophospholipase L1 (2-acylglycerophosphoethanolamine, n-C16:1) (EC 3.1.1.5), encoded by WP_000487654.1 or ECMP0209801_RS24750.
- 1-Acyl-sn-glycero-3-phosphoethanolamine (n-C18:0) + H2O => sn-Glycero-3-phosphoethanolamine + H+ + octadecanoate (n-C18:0) in the cytosol. Lysophospholipase L1 (2-acylglycerophosphoethanolamine, n-C18:0) (EC 3.1.1.5), encoded by WP_000487654.1 or ECMP0209801_RS24750.
- 1-Acyl-sn-glycero-3-phosphoethanolamine (n-C18:1) + H2O => sn-Glycero-3-phosphoethanolamine + H+ + octadecenoate (n-C18:1) in the cytosol. Lysophospholipase L1 (2-acylglycerophosphoethanolamine, n-C18:1) (EC 3.1.1.5), encoded by WP_000487654.1 or ECMP0209801_RS24750.
- 1-Acyl-sn-glycero-3-phosphoglycerol (n-C12:0) + H2O => laurate + Glycerophosphoglycerol + H+ in the cytosol. Lysophospholipase L1 (2-acylglycerophosphoglycerol, n-C12:0) (EC 3.1.1.5), encoded by ECMP0209801_RS24750 or WP_000487654.1.
- Glycerophosphoglycerol + H2O => Glycerol 3-phosphate + Glycerol + H+ in the cytosol. Glycerophosphodiester phosphodiesterase (Glycerophosphoglycerol) (EC 3.1.4.46), encoded by (WP_000073590.1 or ECMP0209801_RS21770 or WP_000779091.1) or ECMP0209801_RS14830.
- 1-Acyl-sn-glycero-3-phosphoglycerol (n-C14:0) + H2O => Glycerophosphoglycerol + H+ + tetradecanoate (n-C14:0) in the cytosol. Lysophospholipase L1 (2-acylglycerophosphoglycerol, n-C14:0) (EC 3.1.1.5), encoded by ECMP0209801_RS24750 or WP_000487654.1.
- 1-Acyl-sn-glycero-3-phosphoglycerol (n-C14:1) + H2O => Glycerophosphoglycerol + H+ + tetradecenoate (n-C14:1) in the cytosol. Lysophospholipase L1 (2-acylglycerophosphoglycerol, n-C14:1) (EC 3.1.1.5), encoded by ECMP0209801_RS24750 or WP_000487654.1.
- 1-Acyl-sn-glycero-3-phosphoglycerol (n-C16:0) + H2O => Glycerophosphoglycerol + H+ + Hexadecanoate (n-C16:0) in the cytosol. Lysophospholipase L1 (2-acylglycerophosphoglycerol, n-C16:0) (EC 3.1.1.5), encoded by ECMP0209801_RS24750 or WP_000487654.1.
- 1-Acyl-sn-glycero-3-phosphoglycerol (n-C16:1) + H2O => Glycerophosphoglycerol + H+ + Hexadecenoate (n-C16:1) in the cytosol. Lysophospholipase L1 (2-acylglycerophosphoglycerol, n-C16:1) (EC 3.1.1.5), encoded by WP_000487654.1 or ECMP0209801_RS24750.
- 1-Acyl-sn-glycero-3-phosphoglycerol (n-C18:0) + H2O => Glycerophosphoglycerol + H+ + octadecanoate (n-C18:0) in the cytosol. Lysophospholipase L1 (2-acylglycerophosphoglycerol, n-C18:0) (EC 3.1.1.5), encoded by WP_000487654.1 or ECMP0209801_RS24750.
- 1-Acyl-sn-glycero-3-phosphoglycerol (n-C18:1) + H2O => Glycerophosphoglycerol + H+ + octadecenoate (n-C18:1) in the cytosol. Lysophospholipase L1 (2-acylglycerophosphoglycerol, n-C18:1) (EC 3.1.1.5), encoded by WP_000487654.1 or ECMP0209801_RS24750.
- 2-dodecanoyl-sn-glycerol 3-phosphate + H2O => laurate + Glycerol 3-phosphate + 2 H+ in the cytosol. Lysophospholipase L2 (2-acylglycerophosphotidate, n-C12:0) (EC 3.1.1.5), encoded by WP_000487654.1 or ECMP0209801_RS24750.
- 2-tetradecanoyl-sn-glycerol 3-phosphate + H2O => Glycerol 3-phosphate + 2 H+ + tetradecanoate (n-C14:0) in the cytosol. Lysophospholipase L2 (2-acylglycerophosphotidate, n-C14:0) (EC 3.1.1.5), encoded by ECMP0209801_RS24750 or WP_000487654.1.
- 2-tetradec-7-enoyl-sn-glycerol 3-phosphate + H2O => Glycerol 3-phosphate + 2 H+ + tetradecenoate (n-C14:1) in the cytosol. Lysophospholipase L2 (2-acylglycerophosphotidate, n-C14:1) (EC 3.1.1.5), encoded by WP_000487654.1 or ECMP0209801_RS24750.
- 2-hexadecanoyl-sn-glycerol 3-phosphate + H2O => Glycerol 3-phosphate + 2 H+ + Hexadecanoate (n-C16:0) in the cytosol. Lysophospholipase L2 (2-acylglycerophosphotidate, n-C16:0) (EC 3.1.1.5), encoded by ECMP0209801_RS24750 or WP_000487654.1.
- 2-hexadec-9-enoyl-sn-glycerol 3-phosphate + H2O => Glycerol 3-phosphate + 2 H+ + Hexadecenoate (n-C16:1) in the cytosol. Lysophospholipase L2 (2-acylglycerophosphotidate, n-C16:1) (EC 3.1.1.5), encoded by ECMP0209801_RS24750 or WP_000487654.1.
- 2-octadecanoyl-sn-glycerol 3-phosphate + H2O => Glycerol 3-phosphate + 2 H+ + octadecanoate (n-C18:0) in the cytosol. Lysophospholipase L2 (2-acylglycerophosphotidate, n-C18:0) (EC 3.1.1.5), encoded by ECMP0209801_RS24750 or WP_000487654.1.
- 2-octadec-11-enoyl-sn-glycerol 3-phosphate + H2O => Glycerol 3-phosphate + 2 H+ + octadecenoate (n-C18:1) in the cytosol. Lysophospholipase L2 (2-acylglycerophosphotidate, n-C18:1) (EC 3.1.1.5), encoded by ECMP0209801_RS24750 or WP_000487654.1.
- 2-Acyl-sn-glycero-3-phosphoethanolamine (n-C12:0) + H2O => laurate + sn-Glycero-3-phosphoethanolamine + H+ in the cytosol. Lysophospholipase L2 (2-acylglycerophosphoethanolamine, n-C12:0) (EC 3.1.1.5), encoded by WP_000487654.1 or ECMP0209801_RS24750.
- 2-Acyl-sn-glycero-3-phosphoethanolamine (n-C14:0) + H2O => sn-Glycero-3-phosphoethanolamine + H+ + tetradecanoate (n-C14:0) in the cytosol. Lysophospholipase L2 (2-acylglycerophosphoethanolamine, n-C14:0) (EC 3.1.1.5), encoded by WP_000487654.1 or ECMP0209801_RS24750.
- 2-Acyl-sn-glycero-3-phosphoethanolamine (n-C14:1) + H2O => sn-Glycero-3-phosphoethanolamine + H+ + tetradecenoate (n-C14:1) in the cytosol. Lysophospholipase L2 (2-acylglycerophosphoethanolamine, n-C14:1) (EC 3.1.1.5), encoded by ECMP0209801_RS24750 or WP_000487654.1.
- 2-Acyl-sn-glycero-3-phosphoethanolamine (n-C16:0) + H2O => sn-Glycero-3-phosphoethanolamine + H+ + Hexadecanoate (n-C16:0) in the cytosol. Lysophospholipase L2 (2-acylglycerophosphoethanolamine, n-C16:0) (EC 3.1.1.5), encoded by WP_000487654.1 or ECMP0209801_RS24750.
- 2-Acyl-sn-glycero-3-phosphoethanolamine (n-C16:1) + H2O => sn-Glycero-3-phosphoethanolamine + H+ + Hexadecenoate (n-C16:1) in the cytosol. Lysophospholipase L2 (2-acylglycerophosphoethanolamine, n-C16:1) (EC 3.1.1.5), encoded by ECMP0209801_RS24750 or WP_000487654.1.
- 2-Acyl-sn-glycero-3-phosphoethanolamine (n-C18:0) + H2O => sn-Glycero-3-phosphoethanolamine + H+ + octadecanoate (n-C18:0) in the cytosol. Lysophospholipase L2 (2-acylglycerophosphoethanolamine, n-C18:0) (EC 3.1.1.5), encoded by WP_000487654.1 or ECMP0209801_RS24750.
- 2-Acyl-sn-glycero-3-phosphoethanolamine (n-C18:1) + H2O => sn-Glycero-3-phosphoethanolamine + H+ + octadecenoate (n-C18:1) in the cytosol. Lysophospholipase L2 (2-acylglycerophosphoethanolamine, n-C18:1) (EC 3.1.1.5), encoded by WP_000487654.1 or ECMP0209801_RS24750.
- 2-Acyl-sn-glycero-3-phosphoglycerol (n-C12:0) + H2O => laurate + Glycerophosphoglycerol + H+ in the cytosol. Lysophospholipase L2 (2-acylglycerophosphoglycerol, n-C12:0) (EC 3.1.1.5), encoded by WP_000487654.1 or ECMP0209801_RS24750.
- 2-Acyl-sn-glycero-3-phosphoglycerol (n-C14:0) + H2O => Glycerophosphoglycerol + H+ + tetradecanoate (n-C14:0) in the cytosol. Lysophospholipase L2 (2-acylglycerophosphoglycerol, n-C14:0) (EC 3.1.1.5), encoded by ECMP0209801_RS24750 or WP_000487654.1.
- 2-Acyl-sn-glycero-3-phosphoglycerol (n-C14:1) + H2O => Glycerophosphoglycerol + H+ + tetradecenoate (n-C14:1) in the cytosol. Lysophospholipase L2 (2-acylglycerophosphoglycerol, n-C14:1) (EC 3.1.1.5), encoded by WP_000487654.1 or ECMP0209801_RS24750.
- 2-Acyl-sn-glycero-3-phosphoglycerol (n-C16:0) + H2O => Glycerophosphoglycerol + H+ + Hexadecanoate (n-C16:0) in the cytosol. Lysophospholipase L2 (2-acylglycerophosphoglycerol, n-C16:0) (EC 3.1.1.5), encoded by ECMP0209801_RS24750 or WP_000487654.1.
- 2-Acyl-sn-glycero-3-phosphoglycerol (n-C16:1) + H2O => Glycerophosphoglycerol + H+ + Hexadecenoate (n-C16:1) in the cytosol. Lysophospholipase L2 (2-acylglycerophosphoglycerol, n-C16:1) (EC 3.1.1.5), encoded by WP_000487654.1 or ECMP0209801_RS24750.
- 2-Acyl-sn-glycero-3-phosphoglycerol (n-C18:0) + H2O => Glycerophosphoglycerol + H+ + octadecanoate (n-C18:0) in the cytosol. Lysophospholipase L2 (2-acylglycerophosphoglycerol, n-C18:0) (EC 3.1.1.5), encoded by WP_000487654.1 or ECMP0209801_RS24750.
- 2-Acyl-sn-glycero-3-phosphoglycerol (n-C18:1) + H2O => Glycerophosphoglycerol + H+ + octadecenoate (n-C18:1) in the cytosol. Lysophospholipase L2 (2-acylglycerophosphoglycerol, n-C18:1) (EC 3.1.1.5), encoded by WP_000487654.1 or ECMP0209801_RS24750.
- H2O + Serine phosphoethanolamine <=> O-phosphonatoethanaminium(1-) + H+ + L-serine in the cytosol. Serine-phosphoethanolamine ethanolaminephosphohydrolase, encoded by ECMP0209801_RS19310.
- CTP + O-phosphonatoethanaminium(1-) + H+ => CDP-ethanolamine(1-) + Diphosphate in the cytosol. Phosphoethanolamine Cytidyltransferase (EC 2.7.7.14), encoded by ECMP0209801_RS05905.
- 1-alkyl 2-acylglycerol + CDP-ethanolamine(1-) + H+ => 1-alkyl 2-acylglycerol 3-phosphoethanolamine + CMP + H2O in the cytosol. Alkyl Acylglycerol Phosphoethanolamine Transferase, encoded by ECMP0209801_RS03065 or WP_000964131.1.
- S-Adenosyl-L-methionine + O-phosphonatoethanaminium(1-) <=> N-methylethanolaminium phosphate(1-) + S-Adenosyl-L-homocysteine + H+ in the cytosol. S-Adenosyl-L-Methionine:Ethanolamine-Phosphate N-Methyltransferase (EC 2.1.1.103), encoded by WP_000139052.1.
- N-methylethanolaminium phosphate(1-) + CTP + H+ <=> CDP-N-methylethanolamine + Diphosphate in the cytosol. CTP:N-methylethanolamine-phosphate cytidylyltransferase, encoded by ECMP0209801_RS17550 or WP_000246138.1.